A3M17 (sirno/niche_expansion_data): Butanoate metabolism
Organism: an organism or community that the file does not name
6 reactions and 3 genes.
The model file names no subsystems; reactions are grouped by the subsystem or pathway that their identifiers have in BiGG, VMH, KEGG or MetaCyc, so a group may be only a fragment of its pathway.

1. R R  butanediol dehydrogenase (BTDD_RR), EC 1.1.1.4
   Nicotinamide adenine dinucleotide + R R 2 3 Butanediol <=> H+ + Nicotinamide adenine dinucleotide - reduced + R Acetoin  (cytosol)
   Genes: SEED_fig_6666666_289164_peg_1019

2. Acetoin dehydrogenase (ACTD), EC 1.1.1.303
   Nicotinamide adenine dinucleotide + R Acetoin => H+ + Nicotinamide adenine dinucleotide - reduced + Diacetyl  (cytosol)
   Genes: SEED_fig_6666666_289164_peg_4388

3. Acetoin dehydrogenase (ACTDa)
   Nicotinamide adenine dinucleotide phosphate + R Acetoin => H+ + Nicotinamide adenine dinucleotide phosphate - reduced + Diacetyl  (cytosol)
   Genes: SEED_fig_6666666_289164_peg_4388

4. Butyrate kinase (BUTKr), EC 2.7.2.7
   ATP + Butyrate (n-C4:0) => ADP + Butanoyl phosphate  (cytosol)

5. Phosphate butyryltransferase (PBUTT), EC 2.3.1.19
   Butanoyl-CoA + Phosphate <=> Coenzyme A + Butanoyl phosphate  (cytosol)
   Genes: SEED_fig_6666666_289164_peg_88

6. HCO3 equilibration reaction (HCO3E), EC 4.2.1.1
   CO2 + H2O <=> H+ + Bicarbonate  (cytosol)
   Genes: none (spontaneous)

Genes: SEED_fig_6666666_289164_peg_4388, SEED_fig_6666666_289164_peg_1019, SEED_fig_6666666_289164_peg_88